Valine, leucine and isoleucine degradation - Neisseria meningitidis 053442 (serogroup C)
KEGG pathway nmn00280
Organism: Neisseria meningitidis 053442 (serogroup C) (Prokaryotes > Bacteria > Betaproteobacteria > Neisseria)
Derived from the reference map by orthology, which does not show that the pathway is active here.
Class: Metabolism > Amino acid metabolism

[Reactions]
L-Leucine <=> 4-Methyl-2-oxopentanoate. L-Leucine + 2-Oxoglutarate <=> 4-Methyl-2-oxopentanoate + L-Glutamate (R01090, EC 2.6.1.42). Catalysed by branched-chain amino acid aminotransferase: ilvE (NMCC_1806).
Enzyme N6-(dihydrolipoyl)lysine => Enzyme N6-(lipoyl)lysine. Enzyme N6-(dihydrolipoyl)lysine + NAD+ <=> Enzyme N6-(lipoyl)lysine + NADH + H+ (R07618, EC 1.8.1.4). Catalysed by dihydrolipoyl dehydrogenase: lpdA2 (NMCC_0890), lpdA3 (NMCC_0900), lpdA (NMCC_1256).
(S)-3-Hydroxyisobutyrate <=> (S)-Methylmalonate semialdehyde. (S)-3-Hydroxyisobutyrate + NAD+ <=> (S)-Methylmalonate semialdehyde + NADH + H+ (R05066, EC 1.1.1.31). Catalysed by 3-hydroxyisobutyrate dehydrogenase: NMCC_1488.
L-Valine <=> 3-Methyl-2-oxobutanoic acid. L-Valine + 2-Oxoglutarate <=> 3-Methyl-2-oxobutanoic acid + L-Glutamate (R01214, EC 2.6.1.42). Catalysed by branched-chain amino acid aminotransferase: ilvE.
L-Isoleucine <=> (S)-3-Methyl-2-oxopentanoic acid. L-Isoleucine + 2-Oxoglutarate <=> (S)-3-Methyl-2-oxopentanoic acid + L-Glutamate (R02199, EC 2.6.1.42). Catalysed by branched-chain amino acid aminotransferase: ilvE.
